A KEGG organism pathway
Organism: Aggregatibacter actinomycetemcomitans NUM4039 (Prokaryotes > Bacteria > other Gammaproteobacteria > Aggregatibacter)
Derived from the reference map by orthology, which does not show that the pathway is active here.

Reactions
- L-Tyrosine => L-Tyrosyl-tRNA(Tyr). ATP + L-Tyrosine + tRNA(Tyr) <=> AMP + Diphosphate + L-Tyrosyl-tRNA(Tyr) (R02918, EC 6.1.1.1). Catalysed by tyrosyl-tRNA synthetase: tyrS-2 (AANUM_2052).
- L-Alanine => L-Alanyl-tRNA. ATP + L-Alanine + tRNA(Ala) <=> AMP + Diphosphate + L-Alanyl-tRNA (R03038, EC 6.1.1.7). Catalysed by alanyl-tRNA synthetase: alaS (AANUM_0747).
- L-Arginine => L-Arginyl-tRNA(Arg). ATP + L-Arginine + tRNA(Arg) <=> AMP + Diphosphate + L-Arginyl-tRNA(Arg) (R03646, EC 6.1.1.19). Catalysed by arginyl-tRNA synthetase: AANUM_2084.
- L-Asparagine => L-Asparaginyl-tRNA(Asn). ATP + L-Asparagine + tRNA(Asn) <=> AMP + Diphosphate + L-Asparaginyl-tRNA(Asn) (R03648, EC 6.1.1.22). Catalysed by asparaginyl-tRNA synthetase: AANUM_1691.
- L-Cysteine => L-Cysteinyl-tRNA(Cys). ATP + L-Cysteine + tRNA(Cys) <=> AMP + Diphosphate + L-Cysteinyl-tRNA(Cys) (R03650, EC 6.1.1.16). Catalysed by cysteinyl-tRNA synthetase: cysS (AANUM_1103).
- L-Glutamine => Glutaminyl-tRNA. ATP + L-Glutamine + tRNA(Gln) <=> AMP + Diphosphate + Glutaminyl-tRNA (R03652, EC 6.1.1.18). Catalysed by glutaminyl-tRNA synthetase: AANUM_1603.
- Glycine => Glycyl-tRNA(Gly). ATP + Glycine + tRNA(Gly) <=> AMP + Diphosphate + Glycyl-tRNA(Gly) (R03654, EC 6.1.1.14). Catalysed by glycyl-tRNA synthetase alpha chain: AANUM_0296; glycyl-tRNA synthetase beta chain: glyS (AANUM_0290).
- L-Histidine => L-Histidyl-tRNA(His). ATP + L-Histidine + tRNA(His) <=> AMP + Diphosphate + L-Histidyl-tRNA(His) (R03655, EC 6.1.1.21). Catalysed by histidyl-tRNA synthetase: AANUM_0069.
- L-Isoleucine => L-Isoleucyl-tRNA(Ile). ATP + L-Isoleucine + tRNA(Ile) <=> AMP + Diphosphate + L-Isoleucyl-tRNA(Ile) (R03656, EC 6.1.1.5). Catalysed by isoleucyl-tRNA synthetase: AANUM_0102.
- L-Leucine => L-Leucyl-tRNA. ATP + L-Leucine + tRNA(Leu) <=> AMP + Diphosphate + L-Leucyl-tRNA (R03657, EC 6.1.1.4). Catalysed by leucyl-tRNA synthetase: AANUM_0841.
- L-Lysine => L-Lysyl-tRNA. ATP + L-Lysine + tRNA(Lys) <=> AMP + Diphosphate + L-Lysyl-tRNA (R03658, EC 6.1.1.6). Catalysed by lysyl-tRNA synthetase, class II: AANUM_1995.
- L-Methionine => L-Methionyl-tRNA. ATP + L-Methionine + tRNA(Met) <=> AMP + Diphosphate + L-Methionyl-tRNA (R03659, EC 6.1.1.10). Catalysed by methionyl-tRNA synthetase: AANUM_1215.
- L-Methionyl-tRNA + 10-Formyltetrahydrofolate <=> Tetrahydrofolate + N-Formylmethionyl-tRNA (R03940, EC 2.1.2.9). Catalysed by methionyl-tRNA formyltransferase: fmt (AANUM_0165).
- L-Phenylalanine => L-Phenylalanyl-tRNA(Phe). ATP + L-Phenylalanine + tRNA(Phe) <=> AMP + Diphosphate + L-Phenylalanyl-tRNA(Phe) (R03660, EC 6.1.1.20). Catalysed by phenylalanyl-tRNA synthetase alpha chain: AANUM_1731; phenylalanyl-tRNA synthetase beta chain: AANUM_1732.
- L-Proline => L-Prolyl-tRNA(Pro). ATP + L-Proline + tRNA(Pro) <=> AMP + Diphosphate + L-Prolyl-tRNA(Pro) (R03661, EC 6.1.1.15). Catalysed by prolyl-tRNA synthetase: proS (AANUM_0667).
- L-Serine => L-Seryl-tRNA(Ser). ATP + L-Serine + tRNA(Ser) <=> AMP + Diphosphate + L-Seryl-tRNA(Ser) (R03662, EC 6.1.1.11). Catalysed by seryl-tRNA synthetase: AANUM_2185.
- L-Threonine => L-Threonyl-tRNA(Thr). ATP + L-Threonine + tRNA(Thr) <=> AMP + Diphosphate + L-Threonyl-tRNA(Thr) (R03663, EC 6.1.1.3). Catalysed by threonyl-tRNA synthetase: AANUM_1574.
- L-Tryptophan => L-Tryptophanyl-tRNA(Trp). ATP + L-Tryptophan + tRNA(Trp) <=> AMP + Diphosphate + L-Tryptophanyl-tRNA(Trp) (R03664, EC 6.1.1.2). Catalysed by tryptophanyl-tRNA synthetase: AANUM_0914.
- L-Valine => L-Valyl-tRNA(Val). ATP + L-Valine + tRNA(Val) <=> AMP + Diphosphate + L-Valyl-tRNA(Val) (R03665, EC 6.1.1.9). Catalysed by valyl-tRNA synthetase: valS (AANUM_1343).
- L-Aspartate => L-Aspartyl-tRNA(Asp). tRNA(Asp) + L-Aspartate + ATP <=> L-Aspartyl-tRNA(Asp) + Diphosphate + AMP (R05577, EC 6.1.1.12). Catalysed by aspartyl-tRNA synthetase: AANUM_1270.
- L-Glutamate => L-Glutamyl-tRNA(Glu). tRNA(Glu) + L-Glutamate + ATP <=> L-Glutamyl-tRNA(Glu) + Diphosphate + AMP (R05578, EC 6.1.1.17). Catalysed by glutamyl-tRNA synthetase: gltX (AANUM_1121).
- L-Serine => L-Seryl-tRNA(Sec). ATP + L-Serine + tRNA(Sec) <=> AMP + Diphosphate + L-Seryl-tRNA(Sec) (R08218, EC 6.1.1.11). Catalysed by seryl-tRNA synthetase: AANUM_2185.
- L-Seryl-tRNA(Sec) => L-Selenocysteinyl-tRNA(Sec). L-Seryl-tRNA(Sec) + Selenophosphoric acid <=> L-Selenocysteinyl-tRNA(Sec) + Orthophosphate (R08219, EC 2.9.1.1). Catalysed by L-seryl-tRNA(Ser) seleniumtransferase: AANUM_0666.

Other genes on the map
- AANUM_t003: tRNA-Ala [K14218]
- AANUM_t012: tRNA-Ala [K14218]
- AANUM_t025: tRNA-Ala [K14218]
- AANUM_t043: tRNA-Ala [K14218]
- AANUM_t005: tRNA-Arg [K14219]
- AANUM_t009: tRNA-Arg [K14219]
- AANUM_t010: tRNA-Arg [K14219]
- AANUM_t039: tRNA-Arg [K14219]
- AANUM_t017: tRNA-Asn [K14220]
- AANUM_t034: tRNA-Asn [K14220]
- AANUM_t032: tRNA-Asp [K14221]
- AANUM_t033: tRNA-Asp [K14221]
- AANUM_t026: tRNA-Cys [K14222]
- AANUM_t037: tRNA-Gln [K14223]
- AANUM_t038: tRNA-Gln [K14223]
- AANUM_t019: tRNA-Glu [K14224]
- AANUM_t022: tRNA-Glu [K14224]
- AANUM_t015: tRNA-Gly [K14225]
- AANUM_t027: tRNA-Gly [K14225]
- AANUM_t040: tRNA-His [K14226]
- AANUM_t041: tRNA-Pro [K14226]
- AANUM_t004: tRNA-Ile [K14227]
- AANUM_t011: tRNA-Ile [K14227]
- AANUM_t042: tRNA-Ile [K14227]
- AANUM_t020: tRNA-Leu [K14228]
- AANUM_t021: tRNA-Leu [K14228]
- AANUM_t036: tRNA-Leu [K14228]
- AANUM_t045: tRNA-Leu [K14228]
- AANUM_t029: tRNA-Lys [K14229]
- AANUM_t030: tRNA-Lys [K14229]
- AANUM_t031: tRNA-Lys [K14229]
- AANUM_t002: tRNA-Met [K14230]
- AANUM_t035: tRNA-Met [K14230]
- AANUM_t018: tRNA-Phe [K14231]
- AANUM_t006: tRNA-Pro [K14232]
- AANUM_t001: tRNA-Ser [K14233]
- AANUM_t008: tRNA-Ser [K14233]
- AANUM_t028: tRNA-Ser [K14233]
- AANUM_t013: tRNA-Thr [K14234]
- AANUM_t016: tRNA-Thr [K14234]
- AANUM_t014: tRNA-Tyr [K14236]
- AANUM_t023: tRNA-Val [K14237]
- AANUM_t024: tRNA-Val [K14237]
- AANUM_t046: tRNA-Leu [K14237]
- AANUM_t007: tRNA-TERM [K14238]

This pathway is Aminoacyl-tRNA biosynthesis - Aggregatibacter actinomycetemcomitans NUM4039.
KEGG pathway aacn00970
Class: Genetic Information Processing > Translation
